Sinorhizobium_meliloti_1021_SEED_model (yw595/SEED): L-rhamnose utilization
Organism: Sinorhizobium meliloti 1021
4 reactions and 5 genes.

reaction | equation | compartment | EC | gene rule | PMID
L-Rhamnose ketol-isomerase | L-Rhamnose <=> L-Rhamnulose | cytosol | 5.3.1.14 | peg.1921 | -
ATP:L-rhamnulose 1-phosphotransferase | ATP + L-Rhamnulose <=> ADP + L-Rhamnulose 1-phosphate | cytosol | 2.7.1.5 | peg.1929 | -
L-Rhamnulose-1-phosphate lactaldehyde-lyase | L-Rhamnulose 1-phosphate <=> Glycerone-phosphate + L-Lactaldehyde | cytosol | 4.1.2.19 | peg.1922 | -
(S)-lactaldehyde:NAD+ oxidoreductase | H2O + NAD + L-Lactaldehyde <=> NADH + 2 H+ + L-Lactate | cytosol | 1.2.1.22 | (peg.1922) or (peg.4584) or (peg.5820) | -